The Consensus Genome-Scale Metabolic Model of Yeast (hongzhonglu/digital_cell_course): Transport [ce, erm]
Organism: Saccharomyces cerevisiae S288C
52 reactions and 1 gene.

- 1-phosphatidyl-1D-myo-inositol (1-16:0, 2-16:1) [endoplasmic reticulum membrane] ⇌ 1-phosphatidyl-1D-myo-inositol (1-16:0, 2-16:1) [cell envelope]. 1-phosphatidyl-1D-myo-inositol (1-16:0, 2-16:1) transport, ER membrane-cell envelope, no gene assigned.
- 1-phosphatidyl-1D-myo-inositol (1-16:1, 2-16:1) [endoplasmic reticulum membrane] ⇌ 1-phosphatidyl-1D-myo-inositol (1-16:1, 2-16:1) [cell envelope]. 1-phosphatidyl-1D-myo-inositol (1-16:1, 2-16:1) transport, ER membrane-cell envelope, no gene assigned.
- 1-phosphatidyl-1D-myo-inositol (1-18:0, 2-16:1) [endoplasmic reticulum membrane] ⇌ 1-phosphatidyl-1D-myo-inositol (1-18:0, 2-16:1) [cell envelope]. 1-phosphatidyl-1D-myo-inositol (1-18:0, 2-16:1) transport, ER membrane-cell envelope, no gene assigned.
- 1-phosphatidyl-1D-myo-inositol (1-18:1, 2-16:1) [endoplasmic reticulum membrane] ⇌ 1-phosphatidyl-1D-myo-inositol (1-18:1, 2-16:1) [cell envelope]. 1-phosphatidyl-1D-myo-inositol (1-18:1, 2-16:1) transport, ER membrane-cell envelope, no gene assigned.
- 1-phosphatidyl-1D-myo-inositol (1-16:0, 2-18:1) [endoplasmic reticulum membrane] ⇌ 1-phosphatidyl-1D-myo-inositol (1-16:0, 2-18:1) [cell envelope]. 1-phosphatidyl-1D-myo-inositol (1-16:0, 2-18:1) transport, ER membrane-cell envelope, no gene assigned.
- 1-phosphatidyl-1D-myo-inositol (1-16:1, 2-18:1) [endoplasmic reticulum membrane] ⇌ 1-phosphatidyl-1D-myo-inositol (1-16:1, 2-18:1) [cell envelope]. 1-phosphatidyl-1D-myo-inositol (1-16:1, 2-18:1) transport, ER membrane-cell envelope, no gene assigned.
- 1-phosphatidyl-1D-myo-inositol (1-18:0, 2-18:1) [endoplasmic reticulum membrane] ⇌ 1-phosphatidyl-1D-myo-inositol (1-18:0, 2-18:1) [cell envelope]. 1-phosphatidyl-1D-myo-inositol (1-18:0, 2-18:1) transport, ER membrane-cell envelope, no gene assigned.
- 1-phosphatidyl-1D-myo-inositol (1-18:1, 2-18:1) [endoplasmic reticulum membrane] ⇌ 1-phosphatidyl-1D-myo-inositol (1-18:1, 2-18:1) [cell envelope]. 1-phosphatidyl-1D-myo-inositol (1-18:1, 2-18:1) transport, ER membrane-cell envelope, no gene assigned.
- phosphatidylcholine (1-16:0, 2-16:1) [endoplasmic reticulum membrane] ⇌ phosphatidylcholine (1-16:0, 2-16:1) [cell envelope]. phosphatidylcholine (1-16:0, 2-16:1) transport, ER membrane-cell envelope, no gene assigned.
- phosphatidylcholine (1-16:1, 2-16:1) [endoplasmic reticulum membrane] ⇌ phosphatidylcholine (1-16:1, 2-16:1) [cell envelope]. phosphatidylcholine (1-16:1, 2-16:1) transport, ER membrane-cell envelope, no gene assigned.
- phosphatidylcholine (1-18:0, 2-16:1) [endoplasmic reticulum membrane] ⇌ phosphatidylcholine (1-18:0, 2-16:1) [cell envelope]. phosphatidylcholine (1-18:0, 2-16:1) transport, ER membrane-cell envelope, no gene assigned.
- phosphatidylcholine (1-18:1, 2-16:1) [endoplasmic reticulum membrane] ⇌ phosphatidylcholine (1-18:1, 2-16:1) [cell envelope]. phosphatidylcholine (1-18:1, 2-16:1) transport, ER membrane-cell envelope, no gene assigned.
- phosphatidylcholine (1-16:0, 2-18:1) [endoplasmic reticulum membrane] ⇌ phosphatidylcholine (1-16:0, 2-18:1) [cell envelope]. phosphatidylcholine (1-16:0, 2-18:1) transport, ER membrane-cell envelope, no gene assigned.
- phosphatidylcholine (1-16:1, 2-18:1) [endoplasmic reticulum membrane] ⇌ phosphatidylcholine (1-16:1, 2-18:1) [cell envelope]. phosphatidylcholine (1-16:1, 2-18:1) transport, ER membrane-cell envelope, no gene assigned.
- phosphatidylcholine (1-18:0, 2-18:1) [endoplasmic reticulum membrane] ⇌ phosphatidylcholine (1-18:0, 2-18:1) [cell envelope]. phosphatidylcholine (1-18:0, 2-18:1) transport, ER membrane-cell envelope, no gene assigned.
- phosphatidylcholine (1-18:1, 2-18:1) [endoplasmic reticulum membrane] ⇌ phosphatidylcholine (1-18:1, 2-18:1) [cell envelope]. phosphatidylcholine (1-18:1, 2-18:1) transport, ER membrane-cell envelope, no gene assigned.
- phosphatidylethanolamine (1-16:0, 2-16:1) [endoplasmic reticulum membrane] ⇌ phosphatidylethanolamine (1-16:0, 2-16:1) [cell envelope]. phosphatidylethanolamine (1-16:0, 2-16:1) transport, ER membrane-cell envelope, encoded by DRS2.
- phosphatidylethanolamine (1-16:1, 2-16:1) [endoplasmic reticulum membrane] ⇌ phosphatidylethanolamine (1-16:1, 2-16:1) [cell envelope]. phosphatidylethanolamine (1-16:1, 2-16:1) transport, ER membrane-cell envelope, encoded by DRS2.
- phosphatidylethanolamine (1-18:0, 2-16:1) [endoplasmic reticulum membrane] ⇌ phosphatidylethanolamine (1-18:0, 2-16:1) [cell envelope]. phosphatidylethanolamine (1-18:0, 2-16:1) transport, ER membrane-cell envelope, encoded by DRS2.
- phosphatidylethanolamine (1-18:1, 2-16:1) [endoplasmic reticulum membrane] ⇌ phosphatidylethanolamine (1-18:1, 2-16:1) [cell envelope]. phosphatidylethanolamine (1-18:1, 2-16:1) transport, ER membrane-cell envelope, encoded by DRS2.
- phosphatidylethanolamine (1-16:0, 2-18:1) [endoplasmic reticulum membrane] ⇌ phosphatidylethanolamine (1-16:0, 2-18:1) [cell envelope]. phosphatidylethanolamine (1-16:0, 2-18:1) transport, ER membrane-cell envelope, encoded by DRS2.
- phosphatidylethanolamine (1-16:1, 2-18:1) [endoplasmic reticulum membrane] ⇌ phosphatidylethanolamine (1-16:1, 2-18:1) [cell envelope]. phosphatidylethanolamine (1-16:1, 2-18:1) transport, ER membrane-cell envelope, encoded by DRS2.
- phosphatidylethanolamine (1-18:0, 2-18:1) [endoplasmic reticulum membrane] ⇌ phosphatidylethanolamine (1-18:0, 2-18:1) [cell envelope]. phosphatidylethanolamine (1-18:0, 2-18:1) transport, ER membrane-cell envelope, encoded by DRS2.
- phosphatidylethanolamine (1-18:1, 2-18:1) [endoplasmic reticulum membrane] ⇌ phosphatidylethanolamine (1-18:1, 2-18:1) [cell envelope]. phosphatidylethanolamine (1-18:1, 2-18:1) transport, ER membrane-cell envelope, encoded by DRS2.
- lignoceric acid [cell envelope] ⇌ lignoceric acid [endoplasmic reticulum membrane]. lignoceric acid transport, cell envelope-ER membrane, no gene assigned.
- cerotic acid [cell envelope] ⇌ cerotic acid [endoplasmic reticulum membrane]. cerotic acid transport, cell envelope-ER membrane, no gene assigned.
- phosphatidate (1-16:0, 2-16:1) [cell envelope] ⇌ phosphatidate (1-16:0, 2-16:1) [endoplasmic reticulum membrane]. phosphatidate (1-16:0, 2-16:1) transport, cell envelope-ER membrane, no gene assigned.
- phosphatidate (1-16:1, 2-16:1) [cell envelope] ⇌ phosphatidate (1-16:1, 2-16:1) [endoplasmic reticulum membrane]. phosphatidate (1-16:1, 2-16:1) transport, cell envelope-ER membrane, no gene assigned.
- phosphatidate (1-18:0, 2-16:1) [cell envelope] ⇌ phosphatidate (1-18:0, 2-16:1) [endoplasmic reticulum membrane]. phosphatidate (1-18:0, 2-16:1) transport, cell envelope-ER membrane, no gene assigned.
- phosphatidate (1-18:1, 2-16:1) [cell envelope] ⇌ phosphatidate (1-18:1, 2-16:1) [endoplasmic reticulum membrane]. phosphatidate (1-18:1, 2-16:1) transport, cell envelope-ER membrane, no gene assigned.
- phosphatidate (1-16:0, 2-18:1) [cell envelope] ⇌ phosphatidate (1-16:0, 2-18:1) [endoplasmic reticulum membrane]. phosphatidate (1-16:0, 2-18:1) transport, cell envelope-ER membrane, no gene assigned.
- phosphatidate (1-16:1, 2-18:1) [cell envelope] ⇌ phosphatidate (1-16:1, 2-18:1) [endoplasmic reticulum membrane]. phosphatidate (1-16:1, 2-18:1) transport, cell envelope-ER membrane, no gene assigned.
- phosphatidate (1-18:0, 2-18:1) [cell envelope] ⇌ phosphatidate (1-18:0, 2-18:1) [endoplasmic reticulum membrane]. phosphatidate (1-18:0, 2-18:1) transport, cell envelope-ER membrane, no gene assigned.
- phosphatidate (1-18:1, 2-18:1) [cell envelope] ⇌ phosphatidate (1-18:1, 2-18:1) [endoplasmic reticulum membrane]. phosphatidate (1-18:1, 2-18:1) transport, cell envelope-ER membrane, no gene assigned.
- 1-phosphatidyl-1D-myo-inositol 4-phosphate (1-16:0, 2-16:1) [cell envelope] ⇌ 1-phosphatidyl-1D-myo-inositol 4-phosphate (1-16:0, 2-16:1) [endoplasmic reticulum membrane]. 1-phosphatidyl-1D-myo-inositol 4-phosphate (1-16:0, 2-16:1) transport, cell envelope-ER membrane, no gene assigned.
- 1-phosphatidyl-1D-myo-inositol 4-phosphate (1-16:1, 2-16:1) [cell envelope] ⇌ 1-phosphatidyl-1D-myo-inositol 4-phosphate (1-16:1, 2-16:1) [endoplasmic reticulum membrane]. 1-phosphatidyl-1D-myo-inositol 4-phosphate (1-16:1, 2-16:1) transport, cell envelope-ER membrane, no gene assigned.
- 1-phosphatidyl-1D-myo-inositol 4-phosphate (1-18:0, 2-16:1) [cell envelope] ⇌ 1-phosphatidyl-1D-myo-inositol 4-phosphate (1-18:0, 2-16:1) [endoplasmic reticulum membrane]. 1-phosphatidyl-1D-myo-inositol 4-phosphate (1-18:0, 2-16:1) transport, cell envelope-ER membrane, no gene assigned.
- 1-phosphatidyl-1D-myo-inositol 4-phosphate (1-18:1, 2-16:1) [cell envelope] ⇌ 1-phosphatidyl-1D-myo-inositol 4-phosphate (1-18:1, 2-16:1) [endoplasmic reticulum membrane]. 1-phosphatidyl-1D-myo-inositol 4-phosphate (1-18:1, 2-16:1) transport, cell envelope-ER membrane, no gene assigned.
- 1-phosphatidyl-1D-myo-inositol 4-phosphate (1-16:0, 2-18:1) [cell envelope] ⇌ 1-phosphatidyl-1D-myo-inositol 4-phosphate (1-16:0, 2-18:1) [endoplasmic reticulum membrane]. 1-phosphatidyl-1D-myo-inositol 4-phosphate (1-16:0, 2-18:1) transport, cell envelope-ER membrane, no gene assigned.
- 1-phosphatidyl-1D-myo-inositol 4-phosphate (1-16:1, 2-18:1) [cell envelope] ⇌ 1-phosphatidyl-1D-myo-inositol 4-phosphate (1-16:1, 2-18:1) [endoplasmic reticulum membrane]. 1-phosphatidyl-1D-myo-inositol 4-phosphate (1-16:1, 2-18:1) transport, cell envelope-ER membrane, no gene assigned.
- 1-phosphatidyl-1D-myo-inositol 4-phosphate (1-18:0, 2-18:1) [cell envelope] ⇌ 1-phosphatidyl-1D-myo-inositol 4-phosphate (1-18:0, 2-18:1) [endoplasmic reticulum membrane]. 1-phosphatidyl-1D-myo-inositol 4-phosphate (1-18:0, 2-18:1) transport, cell envelope-ER membrane, no gene assigned.
- 1-phosphatidyl-1D-myo-inositol 4-phosphate (1-18:1, 2-18:1) [cell envelope] ⇌ 1-phosphatidyl-1D-myo-inositol 4-phosphate (1-18:1, 2-18:1) [endoplasmic reticulum membrane]. 1-phosphatidyl-1D-myo-inositol 4-phosphate (1-18:1, 2-18:1) transport, cell envelope-ER membrane, no gene assigned.
- 1-phosphatidyl-1D-myo-inositol 4,5-bisphosphate (1-16:0, 2-16:1) [cell envelope] ⇌ 1-phosphatidyl-1D-myo-inositol 4,5-bisphosphate (1-16:0, 2-16:1) [endoplasmic reticulum membrane]. 1-phosphatidyl-1D-myo-inositol 4,5-bisphosphate (1-16:0, 2-16:1) transport, cell envelope-ER membrane, no gene assigned.
- 1-phosphatidyl-1D-myo-inositol 4,5-bisphosphate (1-16:1, 2-16:1) [cell envelope] ⇌ 1-phosphatidyl-1D-myo-inositol 4,5-bisphosphate (1-16:1, 2-16:1) [endoplasmic reticulum membrane]. 1-phosphatidyl-1D-myo-inositol 4,5-bisphosphate (1-16:1, 2-16:1) transport, cell envelope-ER membrane, no gene assigned.
- 1-phosphatidyl-1D-myo-inositol 4,5-bisphosphate (1-18:0, 2-16:1) [cell envelope] ⇌ 1-phosphatidyl-1D-myo-inositol 4,5-bisphosphate (1-18:0, 2-16:1) [endoplasmic reticulum membrane]. 1-phosphatidyl-1D-myo-inositol 4,5-bisphosphate (1-18:0, 2-16:1) transport, cell envelope-ER membrane, no gene assigned.
- 1-phosphatidyl-1D-myo-inositol 4,5-bisphosphate (1-18:1, 2-16:1) [cell envelope] ⇌ 1-phosphatidyl-1D-myo-inositol 4,5-bisphosphate (1-18:1, 2-16:1) [endoplasmic reticulum membrane]. 1-phosphatidyl-1D-myo-inositol 4,5-bisphosphate (1-18:1, 2-16:1) transport, cell envelope-ER membrane, no gene assigned.
- 1-phosphatidyl-1D-myo-inositol 4,5-bisphosphate (1-16:0, 2-18:1) [cell envelope] ⇌ 1-phosphatidyl-1D-myo-inositol 4,5-bisphosphate (1-16:0, 2-18:1) [endoplasmic reticulum membrane]. 1-phosphatidyl-1D-myo-inositol 4,5-bisphosphate (1-16:0, 2-18:1) transport, cell envelope-ER membrane, no gene assigned.
- 1-phosphatidyl-1D-myo-inositol 4,5-bisphosphate (1-16:1, 2-18:1) [cell envelope] ⇌ 1-phosphatidyl-1D-myo-inositol 4,5-bisphosphate (1-16:1, 2-18:1) [endoplasmic reticulum membrane]. 1-phosphatidyl-1D-myo-inositol 4,5-bisphosphate (1-16:1, 2-18:1) transport, cell envelope-ER membrane, no gene assigned.
- 1-phosphatidyl-1D-myo-inositol 4,5-bisphosphate (1-18:0, 2-18:1) [cell envelope] ⇌ 1-phosphatidyl-1D-myo-inositol 4,5-bisphosphate (1-18:0, 2-18:1) [endoplasmic reticulum membrane]. 1-phosphatidyl-1D-myo-inositol 4,5-bisphosphate (1-18:0, 2-18:1) transport, cell envelope-ER membrane, no gene assigned.
- 1-phosphatidyl-1D-myo-inositol 4,5-bisphosphate (1-18:1, 2-18:1) [cell envelope] ⇌ 1-phosphatidyl-1D-myo-inositol 4,5-bisphosphate (1-18:1, 2-18:1) [endoplasmic reticulum membrane]. 1-phosphatidyl-1D-myo-inositol 4,5-bisphosphate (1-18:1, 2-18:1) transport, cell envelope-ER membrane, no gene assigned.
- zymosteryl palmitoleate [endoplasmic reticulum membrane] ⇌ zymosteryl palmitoleate [cell envelope]. zymosteryl palmitoleate transport, ER membrane-cell envelope, no gene assigned.
- zymosteryl oleate [endoplasmic reticulum membrane] ⇌ zymosteryl oleate [cell envelope]. zymosteryl oleate transport, ER membrane-cell envelope, no gene assigned.